Organism: Rattus norvegicus
Category: Metabolic

Summary
A triglyceride (TG, triacylglycerol, TAG, or triacylglyceride) is an ester derived from glycerol and three fatty acids. Triglycerides are the main constituents of body fat in humans and other animals, as well as vegetable fat. They are also present in the blood to enable the bidirectional transference of adipose fat and blood glucose from the liver, and are a major component of human skin oils (Wikipedia). De novo biosynthesis of triglycerides is also known as the phosphatidic acid pathway, and it is mainly associated with the liver and adipose tissue. All membrane-localized enzymes are coloured dark green in the image. First, dihydroxyacetone phosphate (or glycerone phosphate) from glycolysis is used by the cytosolic enzyme glycerol-3-phosphate dehydrogenase [NAD(+)] to synthesize sn-glycerol 3-phosphate. Second, the mitochondrial outer membrane enzyme glycerol-3-phosphate acyltransferase esterifies an acyl-group to the sn-1 position of sn-glycerol 3-phosphate to form 1-acyl-sn-glycerol 3-phosphate (lysophosphatidic acid or LPA). The next three steps are localized to the endoplasmic reticulum membrane. The enzyme 1-acyl-sn-glycerol-3-phosphate acyltransferase converts LPA into phosphatidic acid (1,2-diacyl-sn-glycerol 3-phosphate) by esterifying an acyl-group to the sn-2 position of the glycerol backbone. Next, magnesium-dependent phosphatidate phosphatase catalyzes the conversion of phosphatidic acid into diacylglycerol. Last, the enzyme diacylglycerol O-acyltransferase synthesizes triacylglycerol from diacylglycerol and a fatty acyl-CoA.

Reactions
1. NADH + Dihydroxyacetone phosphate + Hydrogen Ion => NAD + Glycerol 3-phosphate; catalyst: Glycerol-3-phosphate dehydrogenase [NAD(+)], cytoplasmic (Gpd1l)
2. Oleoyl-CoA + Glycerol 3-phosphate => Coenzyme A + LPA(18:1(9Z)/0:0); catalyst: Glycerol-3-phosphate acyltransferase 2, mitochondrial (Gpat2)
3. Transport: LPA(18:1(9Z)/0:0) [Mitochondrial Outer Membrane] => LPA(18:1(9Z)/0:0) [Endoplasmic Reticulum Membrane]
4. LPA(18:1(9Z)/0:0) + Stearidonoyl-CoA => Coenzyme A + PA(18:1(9Z)/18:4(6Z,9Z,12Z,15Z)); catalyst: 1-acylglycerol-3-phosphate O-acyltransferase 1
5. Water + PA(18:1(9Z)/18:4(6Z,9Z,12Z,15Z)) => DG(18:1(9Z)/18:4(6Z,9Z,12Z,15Z)/0:0) + Phosphate; catalyst: Lipin 2
6. Clupanodonoyl-CoA + DG(18:1(9Z)/18:4(6Z,9Z,12Z,15Z)/0:0) => Coenzyme A + TG(18:1(9Z)/18:4(6Z,9Z,12Z,15Z)/22:5(7Z,10Z,13Z,16Z,19Z)); catalyst: Diacylglycerol O-acyltransferase (Dgat1)

Linked pathways
Glycolysis via Dihydroxyacetone phosphate

Proteins
Glycerol-3-phosphate dehydrogenase [NAD(+)] (Gpd1l, D3ZAP9); Glycerol-3-phosphate acyltransferase 2, mitochondrial (Gpat2, D3ZI76); 1-acylglycerol-3-phosphate O-acyltransferase 1; Lipin 2; Diacylglycerol O-acyltransferase 1 (Dgat1, Q9ERM3)

Metabolites
Clupanodonoyl-CoA; Coenzyme A; DG(18:1(9Z)/18:4(6Z,9Z,12Z,15Z)/0:0); Dihydroxyacetone phosphate; Glycerol 3-phosphate; Hydrogen Ion; LPA(18:1(9Z)/0:0); NAD; NADH; Oleoyl-CoA; PA(18:1(9Z)/18:4(6Z,9Z,12Z,15Z)); Phosphate; Stearidonoyl-CoA; TG(18:1(9Z)/18:4(6Z,9Z,12Z,15Z)/22:5(7Z,10Z,13Z,16Z,19Z)); Water

Pathway: De Novo Triacylglycerol Biosynthesis TG(18:1(9Z)/18:4(6Z,9Z,12Z,15Z)/22:5(7Z,10Z,13Z,16Z,19Z)) (SMP0090494, PW091514)